Cardiolipin Biosynthesis CL(8:0/i-16:0/i-19:0/22:0) (SMP0438395)

Organism: Homo sapiens
Category: Metabolite Pathway / Metabolic

Summary
Cardiolipin (CL) is an important component of the inner mitochondrial membrane where it constitutes about 20% of the total lipid composition. It is essential for the optimal function of numerous enzymes that are involved in mitochondrial energy metabolism (Wikipedia). Cardiolipin biosynthesis occurs mainly in the mitochondria, but there also exists an alternative synthesis route for CDP-diacylglycerol that takes place in the endoplasmic reticulum. This second route may supplement this pathway. All membrane-localized enzymes are coloured dark green in the image. First, dihydroxyacetone phosphate (or glycerone phosphate) from glycolysis is used by the cytosolic enzyme glycerol-3-phosphate dehydrogenase [NAD(+)] to synthesize sn-glycerol 3-phosphate. Second, the mitochondrial outer membrane enzyme glycerol-3-phosphate acyltransferase esterifies an acyl-group to the sn-1 position of sn-glycerol 3-phosphate to form 1-acyl-sn-glycerol 3-phosphate (lysophosphatidic acid or LPA). Third, the enzyme 1-acyl-sn-glycerol-3-phosphate acyltransferase converts LPA into phosphatidic acid (PA or 1,2-diacyl-sn-glycerol 3-phosphate) by esterifying an acyl-group to the sn-2 position of the glycerol backbone. PA is then transferred to the inner mitochondrial membrane to continue cardiolipin synthesis. Fourth, magnesium-dependent phosphatidate cytidylyltransferase catalyzes the conversion of PA into CDP-diacylglycerol. Fifth, CDP-diacylglycerol--glycerol-3-phosphate 3-phosphatidyltransferase synthesizes phosphatidylglycerophosphate (PGP). Sixth, phosphatidylglycerophosphatase and protein-tyrosine phosphatase dephosphorylates PGP to form phosphatidylglycerol (PG). Last, cardiolipin synthase catalyzes the synthesis of cardiolipin by transferring a phosphatidyl group from a second CDP-diacylglycerol to PG. It requires a divalent metal cation cofactor.

References
PMID 16678169, PMID 21173190, PMID 22409430, PMID 16460752, PMID 24549054, PMID 7772607, PMID 14702039, PMID 17974005